Valine, leucine, and isoleucine metabolism in an organism or community that the file does not name
Subsystem of SRR9220557.asm1 (Gibbons-Lab/2021_microbiome_course_data), a genome-scale metabolic model of an organism or community that the file does not name. It holds 19 reactions and 16 genes.
The model file names no subsystems; reactions are grouped by the subsystem or pathway that their identifiers have in BiGG, VMH, KEGG or MetaCyc, so a group may be only a fragment of its pathway.

1. Acyl CoA dehydrogenase  isobutyryl CoA, EC 1.3.99.2
   2 Isobutyryl-CoA + O2 -> 2 2-Methylprop-2-enoyl-CoA + 2 H2O  (cytosol)

2. Dihydroxy-acid dehydratase (2,3-dihydroxy-3-methylbutanoate), EC 4.2.1.9
   (R)-2,3-Dihydroxy-3-methylbutanoate -> 3-Methyl-2-oxobutanoate + H2O  (cytosol)
   Genes: k141_14_310

3. 2-isopropylmalate synthase, EC 2.3.3.13
   3-Methyl-2-oxobutanoate + Acetyl-CoA + H2O -> 3-Carboxy-3-hydroxy-4-methylpentanoate + CoA + H+  (cytosol)
   Genes: k141_14_726

4. 2-isopropylmalate hydratase, EC 4.2.1.33
   2-Isopropylmaleate + H2O <-> 3-Carboxy-3-hydroxy-4-methylpentanoate  (cytosol)
   Genes: k141_14_690 or k141_14_691 or (k141_14_690 and k141_14_691)

5. Valine transaminase, EC 2.6.1.42, 2.6.1.6
   2-Oxoglutarate + L-Valine <-> 3-Methyl-2-oxobutanoate + L-Glutamate  (cytosol)
   Genes: k141_14_69

6. Valine-pyruvate aminotransferase, EC 2.6.1.66
   3-Methyl-2-oxobutanoate + L-Alanine <-> Pyruvate + L-Valine  (cytosol)
   Genes: k141_8_8

7. 2-aceto-2-hydroxybutanoate synthase, EC 2.2.1.6
   2-Oxobutanoate + H+ + Pyruvate -> (S)-2-Aceto-2-hydroxybutanoate + CO2  (cytosol)
   Genes: k141_12_123 or k141_14_660 or k141_14_661 or (k141_14_660 and k141_14_661)

8. Ketol-acid reductoisomerase (2-Acetolactate), EC 1.1.1.86
   (S)-2-Aceto-2-hydroxybutanoate + H+ + NADPH <-> (R)-2,3-Dihydroxy-3-methylpentanoate + NADP+  (cytosol)
   Genes: k141_14_818 or k141_14_819

9. Dihydroxy-acid dehydratase (2,3-dihydroxy-3-methylpentanoate), EC 4.2.1.9
   (R)-2,3-Dihydroxy-3-methylpentanoate -> (S)-3-Methyl-2-oxopentanoate + H2O  (cytosol)
   Genes: k141_14_310

10. Isoleucine transaminase, EC 2.6.1.42
   2-Oxoglutarate + L-Isoleucine <-> (S)-3-Methyl-2-oxopentanoate + L-Glutamate  (cytosol)
   Genes: k141_14_69

11. Leucine transaminase, EC 2.6.1.42, 2.6.1.6, 2.6.1.67
   2-Oxoglutarate + L-Leucine <-> 4-Methyl-2-oxopentanoate + L-Glutamate  (cytosol)
   Genes: k141_14_69

12. Acetolactate synthase, EC 2.2.1.6
   H+ + 2 Pyruvate -> (S)-2-Acetolactate + CO2  (cytosol)
   Genes: k141_12_123 or k141_14_660 or k141_14_661 or (k141_14_660 and k141_14_661)

13. Ketol-acid reductoisomerase (2,3-dihydroxy-3-methylbutanoate), EC 1.1.1.383, 1.1.1.86
   (R)-2,3-Dihydroxy-3-methylbutanoate + NADP+ <-> (S)-2-Acetolactate + H+ + NADPH  (cytosol)
   Genes: k141_14_818 or k141_14_819

14. IBHH
   2 methylbutyraldehyde + NADH <-> H+ + Isobutanol + NAD+  (cytosol)
   Genes: k141_14_453 or k141_14_553

15. 3-isopropylmalate dehydrogenase, EC 1.1.1.85
   3-Carboxy-2-hydroxy-4-methylpentanoate + NAD+ -> 3-Carboxy-4-methyl-2-oxopentanoate + H+ + NADH  (cytosol)
   Genes: k141_12_10

16. 2-Oxo-4-methyl-3-carboxypentanoate decarboxylation, EC 1.1.1.85
   3-Carboxy-4-methyl-2-oxopentanoate + H+ -> 4-Methyl-2-oxopentanoate + CO2  (cytosol)
   Genes: k141_12_10 (can also be spontaneous)

17. 3-isopropylmalate dehydratase, EC 4.2.1.33
   3-Carboxy-2-hydroxy-4-methylpentanoate <-> 2-Isopropylmaleate + H2O  (cytosol)
   Genes: k141_14_690 or k141_14_691 or (k141_14_690 and k141_14_691)

18. L-threonine deaminase, EC 4.3.1.19
   L-Threonine -> 2-Oxobutanoate + Ammonium  (cytosol)
   Genes: k141_14_177 or k141_14_660 or k141_14_661 or k141_9_4

19. Isoleucine biosynthesi step i
   2-Oxobutanoate + Hydroxy ethyl Thiamin diphosphate -> (S)-2-Aceto-2-hydroxybutanoate + Thiamine diphosphate  (cytosol)
   Genes: k141_14_660 or (k141_14_660 and k141_14_661)